superpathway of chorismate metabolism in Secundilactobacillus kimchicus JCM 15530
Subsystem of Lactobacillus kimchicus JCM 15530 (Tjmoutinho/Lactobacillus), a genome-scale metabolic model of Secundilactobacillus kimchicus JCM 15530. It holds 3 reactions and 1 gene.
The model file names no subsystems; reactions are grouped by the subsystem or pathway that their identifiers have in BiGG, VMH, KEGG or MetaCyc, so a group may be only a fragment of its pathway.

- H2O + GTP -> Formate + H+ + 7,8-Dihydroneopterin 3'-triphosphate in the cytosol. GTP 7,8-8,9-dihydrolase (EC 3.5.4.16), encoded by 1302272_._4_._peg_._4145.
- 1-4-Dihydroxy-2-naphthoate + Farnesylfarnesylgeraniol -> CO2 + PPi + 2-Demethylmenaquinol 8 in the cytosol. 1,4-dihydroxy-2-naphthoate octaprenyltransferase (EC 2.5.1.74), no gene assigned.
- S-Adenosyl-L-methionine + 2-Demethylmenaquinol 8 -> S-Adenosyl-homocysteine + H+ + Menaquinol 8 in the cytosol. S-adenosylmethione:2-demthylmenaquinole methyltransferase (menaquinone 8) (EC 2.1.1.163), no gene assigned.